Path2Models BMID000000142646: Aflatoxin biosynthesis
Organism: Rivularia sp. PCC 7116
1 reaction and 4 genes.
The model assigns no subsystems; reactions are grouped by the KEGG pathway of their KEGG reaction, so a group may be only a fragment of its pathway. Arrows are two-way because the pipeline did not curate directions.

1. Acetyl-CoA:carbon-dioxide ligase (ADP-forming) (MNXR358_i), EC 6.4.1.2
   H(+) + malonyl-CoA(5-) + ADP + phosphate <=> acetyl-CoA(4-) + ATP + bicarbonate  (intracellular)
   Genes: Riv7116_0427 or Riv7116_0661 or Riv7116_3792 or Riv7116_6472

Genes: Riv7116_0427, Riv7116_0661, Riv7116_3792, Riv7116_6472